Cardiolipin Biosynthesis CL(18:4(6Z,9Z,12Z,15Z)/18:0/18:2(9Z,12Z)/16:1(9Z)) (SMP0660090)

Organism: Rattus norvegicus
Category: Metabolite Pathway / Metabolic
Propagated by homology from SMP0219506

Summary:
Cardiolipin (CL) is an important component of the inner mitochondrial membrane where it constitutes about 20% of the total lipid composition. It is essential for the optimal function of numerous enzymes that are involved in mitochondrial energy metabolism (Wikipedia). Cardiolipin biosynthesis occurs mainly in the mitochondria, but there also exists an alternative synthesis route for CDP-diacylglycerol that takes place in the endoplasmic reticulum. This second route may supplement this pathway. All membrane-localized enzymes are coloured dark green in the image. First, dihydroxyacetone phosphate (or glycerone phosphate) from glycolysis is used by the cytosolic enzyme glycerol-3-phosphate dehydrogenase [NAD(+)] to synthesize sn-glycerol 3-phosphate. Second, the mitochondrial outer membrane enzyme glycerol-3-phosphate acyltransferase esterifies an acyl-group to the sn-1 position of sn-glycerol 3-phosphate to form 1-acyl-sn-glycerol 3-phosphate (lysophosphatidic acid or LPA). Third, the enzyme 1-acyl-sn-glycerol-3-phosphate acyltransferase converts LPA into phosphatidic acid (PA or 1,2-diacyl-sn-glycerol 3-phosphate) by esterifying an acyl-group to the sn-2 position of the glycerol backbone. PA is then transferred to the inner mitochondrial membrane to continue cardiolipin synthesis. Fourth, magnesium-dependent phosphatidate cytidylyltransferase catalyzes the conversion of PA into CDP-diacylglycerol. Fifth, CDP-diacylglycerol--glycerol-3-phosphate 3-phosphatidyltransferase synthesizes phosphatidylglycerophosphate (PGP). Sixth, phosphatidylglycerophosphatase and protein-tyrosine phosphatase dephosphorylates PGP to form phosphatidylglycerol (PG). Last, cardiolipin synthase catalyzes the synthesis of cardiolipin by transferring a phosphatidyl group from a second CDP-diacylglycerol to PG. It requires a divalent metal cation cofactor.

References:
PMID 15057822, PMID 22673903, PMID 15489334, PMID 15632090